One subsystem of SRR9206208.asm1 (Gibbons-Lab/2021_microbiome_course_data), a genome-scale metabolic model of an organism or community that the file does not name: 142 reactions and 117 genes.
The model file names no subsystems; reactions are grouped by the subsystem or pathway that their identifiers have in BiGG, VMH, KEGG or MetaCyc, so a group may be only a fragment of its pathway.

1. S-Propane-1,2-diol facilitated transport
   (S)-Propane-1,2-diol [extracellular space] <-> (S)-Propane-1,2-diol [cytosol]
   Genes: k141_51_117

2. Lacaldehyde reductase (S-propane-1,2-diol forming), EC 1.1.1.77
   H+ + L-Lactaldehyde + Nicotinamide adenine dinucleotide - reduced <-> (S)-Propane-1,2-diol + Nicotinamide adenine dinucleotide  (cytosol)
   Genes: k141_102_203 or k141_102_57

3. 1,3-propanediol dehydrogenase
   3-Hydroxypropanal + H+ + Nicotinamide adenine dinucleotide phosphate - reduced <-> 1,3-Propanediol + Nicotinamide adenine dinucleotide phosphate  (cytosol)
   Genes: k141_36_328

4. 2-dehydro-D-gluconate reductase (NADH)
   2-Dehydro-D-gluconate + H+ + Nicotinamide adenine dinucleotide - reduced -> D-Gluconate + Nicotinamide adenine dinucleotide  (cytosol)
   Genes: k141_15_61 or k141_90_97

5. 5-keto-D-gluconate 5-reductase
   D-Gluconate + Nicotinamide adenine dinucleotide <-> 5-Dehydro-D-gluconate + H+ + Nicotinamide adenine dinucleotide - reduced  (cytosol)
   Genes: k141_47_35

6. 5-dehydro-D-gluconate reductase, EC 1.1.1.69
   5-Dehydro-D-gluconate + H+ + Nicotinamide adenine dinucleotide phosphate - reduced -> D-Gluconate + Nicotinamide adenine dinucleotide phosphate  (cytosol)
   Genes: k141_47_35

7. Gluconokinase, EC 2.7.1.12
   ATP + D-Gluconate -> 6-Phospho-D-gluconate + ADP + H+  (cytosol)
   Genes: k141_61_196

8. L-idonate 5-dehydrogenase, EC 1.1.1.264, 1.1.1.366
   5-Dehydro-D-gluconate + H+ + Nicotinamide adenine dinucleotide - reduced <-> L-Idonate + Nicotinamide adenine dinucleotide  (cytosol)

9. 2-dehydro-D-gluconate reductase (NADPH), EC 1.1.1.215
   2-Dehydro-D-gluconate + H+ + Nicotinamide adenine dinucleotide phosphate - reduced -> D-Gluconate + Nicotinamide adenine dinucleotide phosphate  (cytosol)
   Genes: k141_15_61 or k141_90_97

10. Alpha-amylase
   1,4-alpha-D-glucan -> Maltohexaose  (cytosol)
   Genes: k141_51_145

11. Amylomaltase (maltohexaose), EC 2.4.1.25
   Maltose + Maltohexaose -> D-Glucose + Maltoheptaose  (cytosol)
   Genes: k141_64_57

12. Xylose isomerase, EC 5.3.1.5
   D-Glucose <-> D-Fructose  (cytosol)
   Genes: k141_46_48 or k141_72_184

13. Hexokinase (D-fructose:ATP), EC 2.7.1.1, 2.7.1.4
   ATP + D-Fructose -> ADP + D-Fructose 6-phosphate + H+  (cytosol)
   Genes: k141_36_72 or k141_3_82 or k141_51_221 or k141_82_22 or k141_98_2

14. Allulose 6-phosphate epimerase, EC 5.1.3.-
   Allulose 6-phosphate <-> D-Fructose 6-phosphate  (cytosol)

15. D-fructose 6-phosphate phosphatase
   D-Fructose 6-phosphate + H2O -> D-Fructose + Phosphate  (cytosol)
   Genes: k141_20_101 or k141_51_136

16. Mannose-6-phosphate isomerase, EC 5.3.1.8
   D-Mannose 6-phosphate <-> D-Fructose 6-phosphate  (cytosol)
   Genes: k141_36_355 or k141_76_90 or k141_90_8

17. Maltodextrin glucosidase (maltoheptaose), EC 3.2.1.20
   H2O + Maltoheptaose -> D-Glucose + Maltohexaose  (cytosol)
   Genes: k141_102_128 or k141_19_142

18. Maltodextrin glucosidase (maltohexaose), EC 3.2.1.20
   H2O + Maltohexaose -> D-Glucose + Maltopentaose  (cytosol)
   Genes: k141_102_128 or k141_19_142

19. Amylomaltase (maltopentaose), EC 2.4.1.25
   Maltose + Maltopentaose -> D-Glucose + Maltohexaose  (cytosol)
   Genes: k141_64_57

20. Maltodextrin phosphorylase (maltohexaose), EC 2.4.1.1
   Maltohexaose + Phosphate <-> D-Glucose 1-phosphate + Maltopentaose  (cytosol)
   Genes: k141_36_224

21. Maltodextrin phosphorylase (maltopentaose), EC 2.4.1.1
   Maltopentaose + Phosphate <-> D-Glucose 1-phosphate + Maltotetraose  (cytosol)
   Genes: k141_36_224

22. Maltodextrin phosphorylase (maltoheptaose), EC 2.4.1.1
   Maltoheptaose + Phosphate <-> D-Glucose 1-phosphate + Maltohexaose  (cytosol)
   Genes: k141_36_224

23. Phosphoglucomutase, EC 5.4.2.2, 5.4.2.5, 5.4.2.8
   D-Glucose 1-phosphate <-> D-Glucose 6-phosphate  (cytosol)
   Genes: k141_20_166 or k141_48_292 or k141_64_39 or k141_90_128

24. UDPglucose--hexose-1-phosphate uridylyltransferase, EC 2.7.7.12
   Alpha-D-Galactose 1-phosphate + UDPglucose <-> D-Glucose 1-phosphate + UDPgalactose  (cytosol)

25. UDPglucose 4-epimerase, EC 5.1.3.2
   UDPglucose <-> UDPgalactose  (cytosol)
   Genes: k141_15_164 or k141_18_45 or k141_30_151 or k141_41_23 or k141_95_3

26. Amylomaltase (maltotetraose), EC 2.4.1.25
   Maltose + Maltotetraose -> D-Glucose + Maltopentaose  (cytosol)
   Genes: k141_64_57

27. Maltodextrin glucosidase (maltopentaose), EC 3.2.1.20, 3.2.1.74
   H2O + Maltopentaose -> D-Glucose + Maltotetraose  (cytosol)
   Genes: k141_102_128 or k141_19_142

28. Maltodextrin glucosidase (maltotetraose)
   H2O + Maltotetraose -> D-Glucose + Maltotriose  (cytosol)
   Genes: k141_102_122 or k141_102_128 or k141_19_142

29. Amylomaltase (maltotriose), EC 2.4.1.25
   Maltose + Maltotriose -> D-Glucose + Maltotetraose  (cytosol)
   Genes: k141_64_57

30. Maltooligosyltrehalose synthase (maltotetraose)
   Maltotetraose -> Maltosyltrehalose  (cytosol)

31. Maltooligosyltrehalose trehalohydrolase (maltosyltrehalose)
   H2O + Maltosyltrehalose -> Maltose + Trehalose  (cytosol)
   Genes: k141_37_41

32. Maltose trehalose isomerase, EC 5.4.99.16
   Trehalose <-> Maltose  (cytosol)
   Genes: k141_102_122 or k141_102_128

33. Maltodextrin glucosidase (maltotriose), EC 3.2.1.20
   H2O + Maltotriose -> D-Glucose + Maltose  (cytosol)
   Genes: k141_102_122 or k141_102_128 or k141_19_142 or k141_20_35

34. Maltooligosyltrehalose synthase (maltopentaose)
   Maltopentaose -> Maltotriosyltrehalose  (cytosol)

35. Maltooligosyltrehalose trehalohydrolase (maltotriosyltrehalose)
   H2O + Maltotriosyltrehalose -> Maltotriose + Trehalose  (cytosol)
   Genes: k141_37_41

36. Alpha-amylase (periplasm)
   1,4-alpha-D-glucan -> Maltohexaose  (periplasm)
   Genes: k141_102_128

37. N-acetylmuramate 6-phosphate hydrolase, EC 4.2.1.126
   N-acetylmuramate 6-phosphate + H2O -> N-Acetyl-D-glucosamine 6-phosphate + D-Lactate  (cytosol)
   Genes: k141_46_185

38. N-acetylglucosamine-6-phosphate deacetylase, EC 3.5.1.25
   N-Acetyl-D-glucosamine 6-phosphate + H2O -> Acetate + D-Glucosamine 6-phosphate  (cytosol)
   Genes: k141_30_83 or k141_3_71

39. Glucosamine-6-phosphate deaminase, EC 3.5.99.6
   D-Glucosamine 6-phosphate + H2O -> D-Fructose 6-phosphate + Ammonium  (cytosol)
   Genes: k141_48_122

40. N-acetylmannosamine 6-phosphate epimerase, EC 5.1.3.9
   N-Acetyl-D-mannosamine 6-phosphate <-> N-Acetyl-D-glucosamine 6-phosphate  (cytosol)

41. Alcohol dehydrogenase (glycerol), EC 1.1.1.21, 1.1.1.72
   D-Glyceraldehyde + H+ + Nicotinamide adenine dinucleotide - reduced <-> Glycerol + Nicotinamide adenine dinucleotide  (cytosol)
   Genes: k141_102_57

42. Glycerol kinase, EC 2.7.1.30
   ATP + Glycerol -> ADP + Glycerol 3-phosphate + H+  (cytosol)
   Genes: k141_36_244 or k141_61_196

43. Glycerol-3-phosphate dehydrogenase (NADP), EC 1.1.1.94
   Glycerol 3-phosphate + Nicotinamide adenine dinucleotide phosphate <-> Dihydroxyacetone phosphate + H+ + Nicotinamide adenine dinucleotide phosphate - reduced  (cytosol)
   Genes: k141_64_35

44. Alkaline phosphatase, EC 3.1.3.1, 3.1.3.2
   Dihydroxyacetone phosphate + H2O -> Dihydroxyacetone + Phosphate  (cytosol)
   Genes: k141_102_120 or k141_41_41

45. Dihydroxyacetone phosphotransferase, EC 2.7.1.121
   Dihydroxyacetone + Phosphoenolpyruvate -> Dihydroxyacetone phosphate + Pyruvate  (cytosol)
   Genes: k141_30_127

46. L-fuculose 1-phosphate aldolase, EC 4.1.2.17
   L-Fuculose 1-phosphate <-> Dihydroxyacetone phosphate + L-Lactaldehyde  (cytosol)
   Genes: k141_76_73

47. Rhamnulose-1-phosphate aldolase, EC 4.1.2.19
   L-Rhamnulose 1-phosphate <-> Dihydroxyacetone phosphate + L-Lactaldehyde  (cytosol)
   Genes: k141_102_58 or k141_102_61

48. Tagatose-bisphosphate aldolase, EC 4.1.2.40
   D-Tagatose 1,6-biphosphate <-> Dihydroxyacetone phosphate + Glyceraldehyde 3-phosphate  (cytosol)
   Genes: k141_37_12

49. 2-dehydro-3-deoxy-6-phosphogalactonate aldolase, EC 4.1.2.21, 4.1.2.55
   2-Dehydro-3-deoxy-D-galactonate 6-phosphate <-> Glyceraldehyde 3-phosphate + Pyruvate  (cytosol)

50. Methylisocitrate lyase, EC 4.1.3.30
   Methylisocitrate <-> Pyruvate + Succinate  (cytosol)

51. 3-oxoacid CoA-transferase (Succinyl-CoA: 3-methylbutanoate)
   3-Methylbutanoic acid + Succinyl-CoA <-> Isovaleryl-CoA + Succinate  (cytosol)
   Genes: k141_69_36

52. 3-Methylbutanoyl-CoA:(acceptor) 2,3-oxidoreductase, EC 1.3.8.4, 1.3.8.7, 1.3.99.10
   Flavin adenine dinucleotide oxidized + Isovaleryl-CoA <-> 3-Methylbut-2-enoyl-CoA + Flavin adenine dinucleotide reduced  (cytosol)

53. Propanoyl-CoA: succinate CoA-transferase, EC 2.8.3.1
   Propanoyl-CoA + Succinate -> Propionate (n-C3:0) + Succinyl-CoA  (cytosol)
   Genes: k141_69_36

54. Acetate-CoA ligase (ADP-forming), EC 6.2.1.13
   ATP + Coenzyme A + Propionate (n-C3:0) -> ADP + Phosphate + Propanoyl-CoA  (cytosol)
   Genes: k141_102_70

55. 2-methylcitrate synthase, EC 2.3.3.5
   H2O + Oxaloacetate + Propanoyl-CoA -> 2-Methylcitrate + Coenzyme A + H+  (cytosol)
   Genes: k141_48_94

56. 2-methylcitrate dehydratase, EC 4.2.1.79
   2-Methylcitrate -> Cis-2-Methylaconitate + H2O  (cytosol)

57. 2-methylisocitrate dehydratase, EC 4.2.1.99
   Cis-2-Methylaconitate + H2O <-> Methylisocitrate  (cytosol)
   Genes: k141_48_96

58. Phosphate acetyltransferase, EC 2.3.1.222, 2.3.1.8
   Phosphate + Propanoyl-CoA -> Coenzyme A + Propanoyl phosphate  (cytosol)
   Genes: k141_102_134 or k141_89_53

59. Propionate kinase, EC 2.7.2.15
   ADP + Propanoyl phosphate <-> ATP + Propionate (n-C3:0)  (cytosol)
   Genes: k141_102_133

60. Methylmalonyl-CoA mutase
   Succinyl-CoA -> (S)-Methylmalonyl-CoA  (cytosol)
   Genes: k141_64_3

61. Methylmalonyl-CoA decarboxylase, EC 4.1.1.41, 4.1.1.9
   H+ + (S)-Methylmalonyl-CoA -> CO2 + Propanoyl-CoA  (cytosol)
   Genes: k141_37_17

62. Methylmalonyl-CoA epimerase, EC 5.1.99.1
   (R)-Methylmalonyl-CoA <-> (S)-Methylmalonyl-CoA  (cytosol)
   Genes: k141_37_18

63. Methylmalonyl-CoA mutase, EC 5.4.99.2
   Succinyl-CoA -> (R)-Methylmalonyl-CoA  (cytosol)
   Genes: k141_64_3 or (k141_64_3 and k141_64_4)

64. Glycerol-3-phosphatase, EC 3.1.3.2, 3.1.3.21
   Glycerol 3-phosphate + H2O -> Glycerol + Phosphate  (cytosol)
   Genes: k141_51_136

65. Alcohol dehydrogenase (butanol), EC 1.1.1.-
   Butanol + Nicotinamide adenine dinucleotide <-> Butanal + H+ + Nicotinamide adenine dinucleotide - reduced  (cytosol)
   Genes: k141_102_57

66. Aldehyde dehydrogenase (butanal, NAD)
   Butanal + H2O + Nicotinamide adenine dinucleotide -> Butyrate (n-C4:0) + 2 H+ + Nicotinamide adenine dinucleotide - reduced  (cytosol)

67. Aldehyde dehydrogenase (propanal, NADP)
   H2O + Nicotinamide adenine dinucleotide phosphate + Propanal -> 2 H+ + Nicotinamide adenine dinucleotide phosphate - reduced + Propionate (n-C3:0)  (cytosol)
   Genes: k141_36_328

68. Allose kinase, EC 2.7.1.55
   D-Allose + ATP -> ADP + D-Allose 6-phosphate + H+  (cytosol)
   Genes: k141_3_82

69. Allose 6-phosphate isomerase, EC 5.3.1.6
   D-Allose 6-phosphate <-> Allulose 6-phosphate  (cytosol)
   Genes: k141_76_66

70. Altronate hydrolase, EC 4.2.1.7
   D-Altronate -> 2-Dehydro-3-deoxy-D-gluconate + H2O  (cytosol)
   Genes: k141_36_273

71. 2-dehydro-3-deoxygluconokinase, EC 2.7.1.178, 2.7.1.45
   2-Dehydro-3-deoxy-D-gluconate + ATP -> 2-Dehydro-3-deoxy-D-gluconate 6-phosphate + ADP + H+  (cytosol)
   Genes: k141_36_275

72. N-acetyl-D-mannosamine kinase, EC 2.7.1.60
   N-Acetyl-D-mannosamine + ATP -> N-Acetyl-D-mannosamine 6-phosphate + ADP + H+  (cytosol)
   Genes: k141_51_221 or k141_98_21

73. L-fucose isomerase, EC 5.3.1.3
   D Arabinose <-> D-Ribulose  (cytosol)
   Genes: k141_36_246

74. L-arabinose isomerase, EC 5.3.1.4, 5.3.1.5
   L-Arabinose <-> L-Ribulose  (cytosol)
   Genes: k141_76_71

75. L-ribulokinase (L-ribulose), EC 2.7.1.16
   ATP + L-Ribulose -> ADP + H+ + L-Ribulose 5-phosphate  (cytosol)
   Genes: k141_102_61 or k141_72_185 or k141_76_70

76. L-ribulose-phosphate 4-epimerase, EC 5.1.3.4
   L-Ribulose 5-phosphate <-> D-Xylulose 5-phosphate  (cytosol)
   Genes: k141_48_296 or k141_76_73

77. 3,5-cyclic-nucleotide phosphodiesterase
   Cyclic diguanosine monophosphate + H2O -> 5-Phosphoguanylyl(3->5)guanosine + H+  (cytosol)
   Genes: k141_15_165 or k141_15_33 or k141_49_21 or k141_88_4 or k141_98_4

78. 2,4-dihydroxyhept-2-ene-1,7-dioic acid aldolase, EC 4.1.2.52
   2,4-Dihydroxyhept-2-enedioate -> Pyruvate + Succinic semialdehyde  (cytosol)

79. 2,5-diketo-D-gluconate reductase
   2,5-diketo-D-gluconate + H+ + Nicotinamide adenine dinucleotide phosphate - reduced -> 2-Dehydro-L-gulonate + Nicotinamide adenine dinucleotide phosphate  (cytosol)
   Genes: k141_88_105

80. 2-Dehydro-L-gulonate reductase to gluconate (NADH)
   2-Dehydro-L-gulonate + H+ + Nicotinamide adenine dinucleotide - reduced -> D-Gluconate + Nicotinamide adenine dinucleotide  (cytosol)
   Genes: k141_90_97

81. 2-Dehydro-L-gulonate reductase to gluconate (NADPH)
   2-Dehydro-L-gulonate + H+ + Nicotinamide adenine dinucleotide phosphate - reduced -> D-Gluconate + Nicotinamide adenine dinucleotide phosphate  (cytosol)
   Genes: k141_90_97

82. 2-dehydro-L-gulonate reductase (NADH)
   2-Dehydro-L-gulonate + H+ + Nicotinamide adenine dinucleotide - reduced -> L-Idonate + Nicotinamide adenine dinucleotide  (cytosol)
   Genes: k141_15_61 or k141_90_97

83. 2-dehydro-L-gulonate reductase (NADPH)
   2-Dehydro-L-gulonate + H+ + Nicotinamide adenine dinucleotide phosphate - reduced -> L-Idonate + Nicotinamide adenine dinucleotide phosphate  (cytosol)
   Genes: k141_15_61 or k141_90_97

84. 2,5-diketo-D-gluconate reductase (NADH)
   2,5-diketo-D-gluconate + H+ + Nicotinamide adenine dinucleotide - reduced -> 5-Dehydro-D-gluconate + Nicotinamide adenine dinucleotide  (cytosol)
   Genes: k141_15_61 or k141_90_97

85. 2,5-diketo-D-gluconate reductase (NADPH), EC 1.1.1.215
   2,5-diketo-D-gluconate + H+ + Nicotinamide adenine dinucleotide phosphate - reduced -> 5-Dehydro-D-gluconate + Nicotinamide adenine dinucleotide phosphate  (cytosol)
   Genes: k141_15_61 or k141_90_97

86. Deoxyribokinase, EC 2.7.1.15
   ATP + Deoxyribose -> 2-Deoxy-D-ribose 5-phosphate + ADP + H+  (cytosol)
   Genes: k141_36_71 or k141_36_72

87. Deoxyribose-phosphate aldolase, EC 4.1.2.4
   2-Deoxy-D-ribose 5-phosphate -> Acetaldehyde + Glyceraldehyde 3-phosphate  (cytosol)
   Genes: k141_47_4 or k141_61_198

88. Aldehyde dehydrogenase (acetaldehyde, NADP), EC 1.2.1.-, 1.2.1.4, 1.2.1.5
   Acetaldehyde + H2O + Nicotinamide adenine dinucleotide phosphate -> Acetate + 2 H+ + Nicotinamide adenine dinucleotide phosphate - reduced  (cytosol)
   Genes: k141_18_29 or k141_36_328 or k141_88_54

89. D(-)-tartrate dehydratase, EC 4.2.1.81
   D-tartrate -> H2O + Oxaloacetate  (cytosol)
   Genes: k141_60_90

90. D-xylonate dehydratase
   D-Xylonate <-> 2-dehydro-3-deoxy-D-arabinonate + H2O  (cytosol)
   Genes: k141_48_103

91. D-fructose 1-phosphate phosphatase
   D-Fructose 1-phosphate + H2O -> D-Fructose + Phosphate  (cytosol)
   Genes: k141_20_101 or k141_51_136

92. L-fucose isomerase, EC 5.3.1.3
   L-Fucose <-> L-fuculose  (cytosol)
   Genes: k141_36_246

93. L-fuculokinase, EC 2.7.1.51
   ATP + L-fuculose -> ADP + L-Fuculose 1-phosphate + H+  (cytosol)

94. Beta-fructofuranosidase, EC 3.2.1.26
   H2O + Sucrose 6-phosphate -> D-Fructose + D-Glucose 6-phosphate  (cytosol)
   Genes: k141_19_138 or k141_82_24

95. Galactarate dehydratase, EC 4.2.1.42
   D-Galactarate -> 5-Dehydro-4-deoxy-D-glucarate + H2O  (cytosol)
   Genes: k141_36_273

96. 5-dehydro-4-deoxyglucarate aldolase, EC 4.1.2.20
   5-Dehydro-4-deoxy-D-glucarate -> 2-Hydroxy-3-oxopropanoate + Pyruvate  (cytosol)

97. Hydroxypyruvate isomerase, EC 5.3.1.22
   Hydroxypyruvate <-> 2-Hydroxy-3-oxopropanoate  (cytosol)

98. Galactonate dehydratase, EC 4.2.1.140, 4.2.1.6
   D-Galactonate -> 2-Dehydro-3-deoxy-D-galactonate + H2O  (cytosol)

99. 2-dehydro-3-deoxygalactonokinase, EC 2.7.1.178, 2.7.1.58
   2-Dehydro-3-deoxy-D-galactonate + ATP -> 2-Dehydro-3-deoxy-D-galactonate 6-phosphate + ADP + H+  (cytosol)

100. Aldose-1-epimerase, EC 5.1.3.3
   Beta D-Galactose -> D-Galactose  (periplasm)
   Genes: k141_3_20

101. A-galactosidase (melibiose), EC 3.2.1.22
   H2O + Melibiose -> D-Galactose + D-Glucose  (cytosol)
   Genes: k141_102_128 or k141_19_142 or k141_19_185

102. Galactokinase, EC 2.7.1.6
   ATP + D-Galactose <-> ADP + Alpha-D-Galactose 1-phosphate + H+  (cytosol)
   Genes: k141_76_87

103. Galactitol-1-phosphate dehydrogenase, EC 1.1.1.251
   Galactitol 1-phosphate + Nicotinamide adenine dinucleotide <-> H+ + Nicotinamide adenine dinucleotide - reduced + D-Tagatose 6-phosphate  (cytosol)
   Genes: k141_102_203

104. Phosphofructokinase, EC 2.7.1.11, 2.7.1.144, 2.7.1.56
   ATP + D-Tagatose 6-phosphate -> ADP + H+ + D-Tagatose 1,6-biphosphate  (cytosol)
   Genes: k141_20_105 or k141_48_89

105. Glucuronate isomerase (D-galacturonate), EC 5.3.1.12
   D-Galacturonate <-> D-Tagaturonate  (cytosol)
   Genes: k141_72_154

106. Tagaturonate reductase, EC 1.1.1.58
   D-Altronate + Nicotinamide adenine dinucleotide <-> H+ + Nicotinamide adenine dinucleotide - reduced + D-Tagaturonate  (cytosol)
   Genes: k141_72_152

107. Hydroxypyruvate reductase (NADH), EC 1.1.1.26, 1.1.1.29, 1.1.1.81
   H+ + Hydroxypyruvate + Nicotinamide adenine dinucleotide - reduced -> (R)-Glycerate + Nicotinamide adenine dinucleotide  (cytosol)
   Genes: k141_15_61 or k141_20_110 or k141_48_328 or k141_90_97

108. Hydroxypyruvate reductase (NADPH), EC 1.1.1.79, 1.1.1.81
   H+ + Hydroxypyruvate + Nicotinamide adenine dinucleotide phosphate - reduced -> (R)-Glycerate + Nicotinamide adenine dinucleotide phosphate  (cytosol)
   Genes: k141_15_61 or k141_20_110 or k141_90_97

109. B-galactosidase, EC 3.2.1.108, 3.2.1.23
   H2O + Lactose -> D-Galactose + D-Glucose  (cytosol)
   Genes: k141_28_79 or k141_60_13 or k141_69_22 or k141_72_23 or k141_89_113

110. B-galactosidase, EC 3.2.1.108, 3.2.1.23
   H2O + Lactose -> D-Galactose + D-Glucose  (periplasm)
   Genes: k141_3_50

111. Lyxose isomerase, EC 5.3.1.-
   L-Lyxose -> L-Xylulose  (cytosol)
   Genes: k141_102_60

112. L-xylulokinase, EC 2.7.1.53
   ATP + L-Xylulose -> ADP + H+ + L-Xylulose 5-phosphate  (cytosol)

113. L-xylulose 5-phosphate 3-epimerase, EC 5.-.-.-, 5.1.3.22
   L-Xylulose 5-phosphate -> L-Ribulose 5-phosphate  (cytosol)

114. Malate decarboxylating oxidoreductase (decarboxylating), EC 1.1.1.83
   D-Malate + Nicotinamide adenine dinucleotide -> CO2 + Nicotinamide adenine dinucleotide - reduced + Pyruvate  (cytosol)
   Genes: k141_52_85

115. Mannonate oxidoreductase, EC 1.1.1.57
   D-Mannonate + Nicotinamide adenine dinucleotide <-> D-Fructuronate + H+ + Nicotinamide adenine dinucleotide - reduced  (cytosol)

116. Glucuronate isomerase (D-glucuronate), EC 5.3.1.12
   D-Glucuronate <-> D-Fructuronate  (cytosol)
   Genes: k141_72_154

117. 2-O-alpha-mannosyl-6-phosphate-D-glycerate hydrolase, EC 3.2.1.170
   H2O + 2(alpha-D-Mannosyl-6-phosphate)-D-glycerate -> (R)-Glycerate + D-Mannose 6-phosphate  (cytosol)
   Genes: k141_19_122

118. Mannose 6-phosphate phosphatase
   H2O + D-Mannose 6-phosphate -> D-Mannose + Phosphate  (cytosol)
   Genes: k141_20_101 or k141_51_136

119. Hexokinase (D-mannose:ATP), EC 2.7.1.1, 2.7.1.7
   ATP + D-Mannose -> ADP + H+ + D-Mannose 6-phosphate  (cytosol)
   Genes: k141_51_221 or k141_98_2

120. Phosphomannomutase, EC 5.4.2.8
   D-Mannose 1-phosphate <-> D-Mannose 6-phosphate  (cytosol)
   Genes: k141_48_292 or k141_90_128

121. 1-O-Methyl-Beta-D-glucuronidase
   H2O + 1-O-methyl-Beta-D-glucuronate -> D-Glucuronate + Methanol  (cytosol)
   Genes: k141_72_32

122. Alcohol dehydrogenase (methanol), EC 1.1.1.244
   Methanol + Nicotinamide adenine dinucleotide <-> Formaldehyde + H+ + Nicotinamide adenine dinucleotide - reduced  (cytosol)
   Genes: k141_102_203 or k141_102_57 or k141_89_50

123. D-mannonate hydrolyase, EC 4.2.1.8
   D-Mannonate -> 2-Dehydro-3-deoxy-D-gluconate + H2O  (cytosol)
   Genes: k141_46_188 or k141_46_208 or k141_88_55

124. 2-Oxobutanoate formate lyase, EC 2.3.1.54
   2-Oxobutanoate + Coenzyme A -> Formate + Propanoyl-CoA  (cytosol)
   Genes: k141_15_168 or k141_51_94 or k141_51_95 or (k141_51_94 and k141_51_95)

125. Phosphoglycolate phosphatase, EC 3.1.3.18
   2-Phosphoglycolate + H2O -> Glycolate + Phosphate  (cytosol)
   Genes: k141_28_29 or k141_30_61 or k141_61_88

126. Glycolate oxidase
   Glycolate + Menaquinone 8 -> Glyoxylate + Menaquinol 8  (cytosol)

127. Propane-1,2-diol:NADP+ 1-oxidoreductase, EC 1.1.1
   H+ + D-Lactaldehyde + Nicotinamide adenine dinucleotide phosphate - reduced -> (R)-Propane-1,2-diol + Nicotinamide adenine dinucleotide phosphate  (cytosol)
   Genes: k141_88_105

128. Phosphopentomutase, EC 5.4.2.2, 5.4.2.7
   Alpha-D-Ribose 1-phosphate <-> Alpha-D-Ribose 5-phosphate  (cytosol)
   Genes: k141_48_292 or k141_90_128

129. Ribose 5-phosphate phosphatase
   H2O + Alpha-D-Ribose 5-phosphate -> Phosphate + D-Ribose  (cytosol)
   Genes: k141_20_101 or k141_51_136

130. Ribokinase, EC 2.7.1.15
   ATP + D-Ribose -> ADP + H+ + Alpha-D-Ribose 5-phosphate  (cytosol)
   Genes: k141_36_71 or k141_36_72

131. L-rhamnose isomerase, EC 5.3.1.14
   L-Rhamnose <-> L-Rhamnulose  (cytosol)
   Genes: k141_102_60

132. Rhamnulokinase, EC 2.7.1.5
   ATP + L-Rhamnulose -> ADP + H+ + L-Rhamnulose 1-phosphate  (cytosol)
   Genes: k141_102_61

133. Sucrose hydrolyzing enzyme, EC 2.4.1.10, 2.4.1.4, 2.4.1.9, 3.2.1.10, 3.2.1.20, 3.2.1.26, 3.2.1.48
   H2O + Sucrose -> D-Fructose + D-Glucose  (cytosol)
   Genes: k141_102_128 or k141_19_138 or k141_82_24

134. Trehalose-6-phosphate hydrolase, EC 3.2.1.122, 3.2.1.93
   H2O + Alpha,alpha'-Trehalose 6-phosphate -> D-Glucose 6-phosphate + D-Glucose  (cytosol)
   Genes: k141_102_128 or k141_37_41

135. Trehalose-phosphatase, EC 3.1.3.12
   H2O + Alpha,alpha'-Trehalose 6-phosphate -> Phosphate + Trehalose  (cytosol)
   Genes: k141_102_133

136. UDP-N-acetyl-D-glucosamine pyrophosphohydrolase (periplasm), EC 3.6.1.45
   H2O + UDP-N-acetyl-D-glucosamine -> N-Acetyl-D-glucosamine 1-phosphate + 2 H+ + UMP  (periplasm)
   Genes: k141_98_11

137. N-acetyl-D-glucosamine 1-phosphatase (periplasm), EC 3.1.3.10
   N-Acetyl-D-glucosamine 1-phosphate + H2O -> N-Acetyl-D-glucosamine + Phosphate  (periplasm)

138. Acyl-CoA dehydrogenase (pentanoyl-CoA)
   Flavin adenine dinucleotide oxidized + Pentanoyl-CoA <-> Flavin adenine dinucleotide reduced + Pent-2-enoyl-CoA  (cytosol)
   Genes: k141_52_34

139. Xylose isomerase, EC 5.3.1.5
   D-Xylose <-> D-Xylulose  (cytosol)
   Genes: k141_46_48 or k141_72_184

140. Xylulokinase, EC 2.7.1.17
   ATP + D-Xylulose -> ADP + H+ + D-Xylulose 5-phosphate  (cytosol)
   Genes: k141_61_196 or k141_72_185 or k141_76_70

141. Phenylacetate-CoA ligase, EC 6.2.1.30
   ATP + Coenzyme A + Phenylacetic acid -> AMP + Phenylacetyl-CoA + Diphosphate  (cytosol)
   Genes: k141_36_369

142. Phenylacetyl-CoA thioesterase
   H2O + Phenylacetyl-CoA -> Coenzyme A + H+ + Phenylacetic acid  (cytosol)

Subsystem: Alternate Carbon Metabolism